Nucleotide metabolism - Streptococcus salivarius HSISS4
KEGG pathway ssah01232
Organism: Streptococcus salivarius HSISS4 (Prokaryotes > Bacteria > Bacilli > Streptococcus)
The steps and any description are KEGG's general ones. This genome's genes are matched to them by orthology.
Class: Pathway map

[Deoxyribonucleotide biosynthesis, ADP/GDP/CDP/UDP => dATP/dGTP/dCTP/dUTP (module M00053, complete in this genome)]
1) ADP => dADP. dADP + Thioredoxin disulfide + H2O <=> Thioredoxin + ADP (R02017, EC 1.17.4.1). Catalysed by ribonucleoside-diphosphate reductase alpha chain: nrdE (HSISS4_00695); ribonucleoside-diphosphate reductase beta chain: nrdF (HSISS4_00694).
2) dADP <=> dATP. ATP + dADP <=> ADP + dATP (R01137, EC 2.7.4.6). Catalysed by nucleoside-diphosphate kinase: ndk (HSISS4_01032).
3) New starting compound: GDP => dGDP. dGDP + Thioredoxin disulfide + H2O <=> GDP + Thioredoxin (R02019, EC 1.17.4.1). Catalysed by ribonucleoside-diphosphate reductase alpha chain: nrdE; ribonucleoside-diphosphate reductase beta chain: nrdF.
4) dGDP <=> dGTP. ATP + dGDP <=> ADP + dGTP (R01857, EC 2.7.4.6). Catalysed by nucleoside-diphosphate kinase: ndk.
5) New starting compound: CDP => dCDP. dCDP + Thioredoxin disulfide + H2O <=> Thioredoxin + CDP (R02024, EC 1.17.4.1). Catalysed by ribonucleoside-diphosphate reductase alpha chain: nrdE; ribonucleoside-diphosphate reductase beta chain: nrdF.
6) dCDP <=> dCTP. ATP + dCDP <=> ADP + dCTP (R02326, EC 2.7.4.6). Catalysed by nucleoside-diphosphate kinase: ndk.
7) New starting compound: UDP <=> dUDP. dUDP + Thioredoxin disulfide + H2O <=> Thioredoxin + UDP (R02018, EC 1.17.4.1). Catalysed by ribonucleoside-diphosphate reductase alpha chain: nrdE; ribonucleoside-diphosphate reductase beta chain: nrdF.
8) dUDP <=> dUTP. ATP + dUDP <=> ADP + dUTP (R02331, EC 2.7.4.6). Catalysed by nucleoside-diphosphate kinase: ndk.

[Pyrimidine deoxyribonucleotide biosynthesis, UDP => dTTP (module M00938, complete in this genome)]
1) UDP <=> dUDP. Reaction R02018 (nrdE, nrdF), as in step 7 of module M00053.
2) dUDP <=> dUTP. Reaction R02331 (ndk), as in step 8 of module M00053.
3) dUTP => dUMP. dUTP + H2O <=> dUMP + Diphosphate (R02100, EC 3.6.1.23). Catalysed by dUTP diphosphatase: dut (HSISS4_01729).
4) dUMP => dTMP. dUMP + 5,10-Methylenetetrahydrofolate <=> Dihydrofolate + dTMP (R02101, EC 2.1.1.45). Catalysed by thymidylate synthase: thyA (HSISS4_00497).
5) dTMP => dTDP. ATP + dTMP <=> ADP + dTDP (R02094, EC 2.7.4.9). Catalysed by dTMP kinase: tmk (HSISS4_00411).
6) dTDP <=> dTTP. ATP + dTDP <=> ADP + dTTP (R02093, EC 2.7.4.6). Catalysed by nucleoside-diphosphate kinase: ndk.

[Guanine ribonucleotide biosynthesis, IMP => GDP,GTP (module M00050, complete in this genome)]
1) IMP => Xanthosine 5'-phosphate. IMP + NAD+ + H2O <=> Xanthosine 5'-phosphate + NADH + H+ (R01130, EC 1.1.1.205). Catalysed by IMP dehydrogenase: guaB (HSISS4_01894).
2) Xanthosine 5'-phosphate => GMP. ATP + Xanthosine 5'-phosphate + Ammonia <=> AMP + Diphosphate + GMP (R01230, EC 6.3.5.2). Catalysed by GMP synthase (glutamine-hydrolysing): gat (HSISS4_00876), guaA2 (HSISS4_01051). Alternatively: ATP + Xanthosine 5'-phosphate + L-Glutamine + H2O <=> AMP + Diphosphate + GMP + L-Glutamate (R01231, EC 6.3.5.2). Catalysed by GMP synthase (glutamine-hydrolysing): gat, guaA2.
3) GMP <=> GDP. ATP + GMP <=> ADP + GDP (R00332, EC 2.7.4.8). Catalysed by guanylate kinase: gmk (HSISS4_01354).
4) GDP <=> GTP. ATP + GDP <=> ADP + GTP (R00330, EC 2.7.4.6). Catalysed by nucleoside-diphosphate kinase: ndk.

[Pyrimidine ribonucleotide biosynthesis, UMP => UDP/UTP,CDP/CTP (module M00052, complete in this genome)]
1) UMP <=> UDP. ATP + UMP <=> ADP + UDP (R00158, EC 2.7.4.22). Catalysed by uridylate kinase: pyrH (HSISS4_00354).
2) UDP <=> UTP. ATP + UDP <=> ADP + UTP (R00156, EC 2.7.4.6). Catalysed by nucleoside-diphosphate kinase: ndk.
3) UTP => CTP. ATP + UTP + Ammonia <=> ADP + Orthophosphate + CTP (R00571, EC 6.3.4.2). Catalysed by CTP synthase: pyrG (HSISS4_00107). Alternatively: ATP + UTP + L-Glutamine + H2O <=> ADP + Orthophosphate + CTP + L-Glutamate (R00573, EC 6.3.4.2). Catalysed by CTP synthase: pyrG.
4) CTP <=> CDP. ATP + CDP <=> ADP + CTP (R00570, EC 2.7.4.6). Catalysed by nucleoside-diphosphate kinase: ndk.

[Adenine ribonucleotide biosynthesis, IMP => ADP,ATP (module M00049, complete in this genome)]
1) IMP => N6-(1,2-Dicarboxyethyl)-AMP. GTP + IMP + L-Aspartate <=> GDP + Orthophosphate + N6-(1,2-Dicarboxyethyl)-AMP (R01135, EC 6.3.4.4). Catalysed by adenylosuccinate synthase: purA (HSISS4_01829).
2) N6-(1,2-Dicarboxyethyl)-AMP => AMP. N6-(1,2-Dicarboxyethyl)-AMP <=> Fumarate + AMP (R01083, EC 4.3.2.2). Catalysed by adenylosuccinate lyase: purB1 (HSISS4_00035).
3) AMP <=> ADP. ATP + AMP <=> 2 ADP (R00127, EC 2.7.4.3). Catalysed by adenylate kinase: adk (HSISS4_01802).
4) ADP <=> ATP. ATP + NDP <=> ADP + Nucleoside triphosphate (R00331, EC 2.7.4.6). Catalysed by nucleoside-diphosphate kinase: ndk.

[Adenine ribonucleotide degradation, AMP => Urate (module M00958, partly present)]
1) AMP => IMP. Reaction R00181. No gene is listed for this step.
2) IMP => Inosine. IMP + H2O <=> Inosine + Orthophosphate (R01126, EC 3.1.3.5). Catalysed by 2',3'-cyclic-nucleotide 2'-phosphodiesterase / 3'-nucleotidase / 5'-nucleotidase: HSISS4_00956.
3) From the substrate of step 1: AMP => Adenosine. AMP + H2O <=> Adenosine + Orthophosphate (R00183, EC 3.1.3.5). Catalysed by 2',3'-cyclic-nucleotide 2'-phosphodiesterase / 3'-nucleotidase / 5'-nucleotidase: HSISS4_00956.
4) Adenosine => Inosine. Adenosine + H2O <=> Inosine + Ammonia (R01560, EC 3.5.4.4). Catalysed by adenosine deaminase: add (HSISS4_01125).
5) Inosine <=> Hypoxanthine. Inosine + Orthophosphate <=> Hypoxanthine + alpha-D-Ribose 1-phosphate (R01863, EC 2.4.2.1). Catalysed by purine-nucleoside phosphorylase: punA (HSISS4_00874); purine-nucleoside phosphorylase: deoD (HSISS4_00877).
6) Hypoxanthine => Xanthine. Reaction R01768 or R01769. No gene is listed for this step.
7) Xanthine => Urate. Reaction R02103 or R02107. No gene is listed for this step.

[Guanine ribonucleotide degradation, GMP => Urate (module M00959, partly present)]
1) GMP => Guanosine. GMP + H2O <=> Guanosine + Orthophosphate (R01227, EC 3.1.3.5). Catalysed by 2',3'-cyclic-nucleotide 2'-phosphodiesterase / 3'-nucleotidase / 5'-nucleotidase: HSISS4_00956.
2) Guanosine <=> Guanine. Guanosine + Orthophosphate <=> Guanine + alpha-D-Ribose 1-phosphate (R02147, EC 2.4.2.1). Catalysed by purine-nucleoside phosphorylase: punA; purine-nucleoside phosphorylase: deoD.
3) Guanine => Xanthine. Reaction R01676. No gene is listed for this step.
4) Xanthine => Urate. Reaction R02103 or R02107. No gene is listed for this step.

[Further reactions]
- Adenine <=> AMP. AMP + Diphosphate <=> Adenine + 5-Phospho-alpha-D-ribose 1-diphosphate (R00190, EC 2.4.2.7). Catalysed by adenine phosphoribosyltransferase: apt (HSISS4_00766).
- Hypoxanthine => IMP. IMP + Diphosphate <=> Hypoxanthine + 5-Phospho-alpha-D-ribose 1-diphosphate (R01132, EC 2.4.2.8). Catalysed by hypoxanthine phosphoribosyltransferase: hpt (HSISS4_00012).
- dGMP => Deoxyguanosine. dGMP + H2O <=> Deoxyguanosine + Orthophosphate (R01968, EC 3.1.3.5). Catalysed by 2',3'-cyclic-nucleotide 2'-phosphodiesterase / 3'-nucleotidase / 5'-nucleotidase: HSISS4_00956.
- Deoxyguanosine <=> Guanine. Deoxyguanosine + Orthophosphate <=> Guanine + 2-Deoxy-D-ribose 1-phosphate (R01969, EC 2.4.2.1). Catalysed by purine-nucleoside phosphorylase: punA; purine-nucleoside phosphorylase: deoD.
- Guanine => GMP. GMP + Diphosphate <=> Guanine + 5-Phospho-alpha-D-ribose 1-diphosphate (R01229, EC 2.4.2.22, 2.4.2.8). Catalysed by hypoxanthine phosphoribosyltransferase: hpt; xanthine phosphoribosyltransferase: xpt (HSISS4_01195).
- dGMP <=> dGDP. ATP + dGMP <=> ADP + dGDP (R02090, EC 2.7.4.8). Catalysed by guanylate kinase: gmk.
- Uracil => UMP. UMP + Diphosphate <=> Uracil + 5-Phospho-alpha-D-ribose 1-diphosphate (R00966, EC 2.4.2.9). Catalysed by uracil phosphoribosyltransferase: upp (HSISS4_00283); pyrimidine operon attenuation protein / uracil phosphoribosyltransferase: pyrR (HSISS4_00440).
- UMP => Uridine. UMP + H2O <=> Uridine + Orthophosphate (R00963, EC 3.1.3.5, 3.1.3.-). Catalysed by 2',3'-cyclic-nucleotide 2'-phosphodiesterase / 3'-nucleotidase / 5'-nucleotidase: HSISS4_00956; pyrimidine 5'-nucleotidase: HSISS4_01160.
- Uridine => UMP. ATP + Uridine <=> ADP + UMP (R00964, EC 2.7.1.48). Catalysed by uridine kinase: udk (HSISS4_00707).
- Uridine => UMP. GTP + Uridine <=> GDP + UMP (R00968, EC 2.7.1.48). Catalysed by uridine kinase: udk.
- Uridine <=> Uracil. Uridine + Orthophosphate <=> Uracil + alpha-D-Ribose 1-phosphate (R01876, EC 2.4.2.2). Catalysed by pyrimidine-nucleoside phosphorylase: HSISS4_01092.
- CMP => Cytidine. CMP + H2O <=> Cytidine + Orthophosphate (R00511, EC 3.1.3.5, 3.1.3.-). Catalysed by 2',3'-cyclic-nucleotide 2'-phosphodiesterase / 3'-nucleotidase / 5'-nucleotidase: HSISS4_00956; pyrimidine 5'-nucleotidase: HSISS4_01160.
- Cytidine => CMP. ATP + Cytidine <=> ADP + CMP (R00513, EC 2.7.1.48). Catalysed by uridine kinase: udk.
- CMP <=> CDP. ATP + CMP <=> ADP + CDP (R00512, EC 2.7.4.25). Catalysed by CMP/dCMP kinase: cmk (HSISS4_00860).
- Cytidine => CMP. GTP + Cytidine <=> GDP + CMP (R00517, EC 2.7.1.48). Catalysed by uridine kinase: udk.
- Cytidine => Uridine. Cytidine + H2O <=> Uridine + Ammonia (R01878, EC 3.5.4.5). Catalysed by cytidine deaminase: cdd (HSISS4_01090).
- Cytidine <=> Cytosine. Cytidine + Orthophosphate <=> Cytosine + alpha-D-Ribose 1-phosphate (R02296, EC 2.4.2.2). Catalysed by pyrimidine-nucleoside phosphorylase: HSISS4_01092.
- dCMP => dUMP. dCMP + H2O <=> dUMP + Ammonia (R01663, EC 3.5.4.12). Catalysed by dCMP deaminase: comEB (HSISS4_01647).
- dUMP => dUDP. ATP + dUMP <=> ADP + dUDP (R02098, EC 2.7.4.9). Catalysed by dTMP kinase: tmk.
- dUMP => Deoxyuridine. dUMP + H2O <=> Deoxyuridine + Orthophosphate (R02102, EC 3.1.3.5, 3.1.3.-). Catalysed by 2',3'-cyclic-nucleotide 2'-phosphodiesterase / 3'-nucleotidase / 5'-nucleotidase: HSISS4_00956; pyrimidine 5'-nucleotidase: HSISS4_01160.
- Deoxyuridine => dUMP. ATP + Deoxyuridine <=> ADP + dUMP (R02099, EC 2.7.1.21). Catalysed by thymidine kinase: tdk (HSISS4_01124).
- dCMP => Deoxycytidine. dCMP + H2O <=> Deoxycytidine + Orthophosphate (R01664, EC 3.1.3.5, 3.1.3.-). Catalysed by 2',3'-cyclic-nucleotide 2'-phosphodiesterase / 3'-nucleotidase / 5'-nucleotidase: HSISS4_00956; pyrimidine 5'-nucleotidase: HSISS4_01160.
- dCMP <=> dCDP. ATP + dCMP <=> ADP + dCDP (R01665, EC 2.7.4.25). Catalysed by CMP/dCMP kinase: cmk.
- Deoxycytidine => Deoxyuridine. Deoxycytidine + H2O <=> Deoxyuridine + Ammonia (R02485, EC 3.5.4.5). Catalysed by cytidine deaminase: cdd.
- dTMP => Thymidine. dTMP + H2O <=> Thymidine + Orthophosphate (R01569, EC 3.1.3.5, 3.1.3.-). Catalysed by 2',3'-cyclic-nucleotide 2'-phosphodiesterase / 3'-nucleotidase / 5'-nucleotidase: HSISS4_00956; pyrimidine 5'-nucleotidase: HSISS4_01160.
- Thymidine => dTMP. ATP + Thymidine <=> ADP + dTMP (R01567, EC 2.7.1.21). Catalysed by thymidine kinase: tdk.
- Thymidine <=> Thymine. Thymidine + Orthophosphate <=> Thymine + 2-Deoxy-D-ribose 1-phosphate (R01570, EC 2.4.2.2). Catalysed by pyrimidine-nucleoside phosphorylase: HSISS4_01092.
- Adenosine <=> Adenine. Adenosine + Orthophosphate <=> Adenine + alpha-D-Ribose 1-phosphate (R01561, EC 2.4.2.1). Catalysed by purine-nucleoside phosphorylase: punA; purine-nucleoside phosphorylase: deoD.
- Xanthine => Xanthosine 5'-phosphate. Xanthosine 5'-phosphate + Diphosphate <=> Xanthine + 5-Phospho-alpha-D-ribose 1-diphosphate (R02142, EC 2.4.2.22, 2.4.2.8). Catalysed by hypoxanthine phosphoribosyltransferase: hpt; xanthine phosphoribosyltransferase: xpt.
- Xanthosine 5'-phosphate => Xanthosine. Xanthosine 5'-phosphate + H2O <=> Xanthosine + Orthophosphate (R02719, EC 3.1.3.5). Catalysed by 2',3'-cyclic-nucleotide 2'-phosphodiesterase / 3'-nucleotidase / 5'-nucleotidase: HSISS4_00956.
- Xanthosine <=> Xanthine. Xanthosine + Orthophosphate <=> Xanthine + alpha-D-Ribose 1-phosphate (R02297, EC 2.4.2.1). Catalysed by purine-nucleoside phosphorylase: punA; purine-nucleoside phosphorylase: deoD.
- ATP => dATP. ATP + Formate <=> dATP + CO2 + H2O (R11634, EC 1.1.98.6). Catalysed by ribonucleoside-triphosphate reductase (formate): nrdD (HSISS4_01837).
- GTP => dGTP. GTP + Formate <=> dGTP + CO2 + H2O (R11633, EC 1.1.98.6). Catalysed by ribonucleoside-triphosphate reductase (formate): nrdD.
- UTP => dUTP. UTP + Formate <=> dUTP + CO2 + H2O (R11635, EC 1.1.98.6). Catalysed by ribonucleoside-triphosphate reductase (formate): nrdD.
- CTP => dCTP. CTP + Formate <=> dCTP + CO2 + H2O (R11636, EC 1.1.98.6). Catalysed by ribonucleoside-triphosphate reductase (formate): nrdD.
- XTP => Xanthosine 5'-phosphate. XTP + H2O <=> Xanthosine 5'-phosphate + Diphosphate (R02720, EC 3.6.1.66). Catalysed by XTP/dITP diphosphohydrolase: HSISS4_00204.
- dIDP <=> dITP. ATP + dIDP <=> ADP + dITP (R03530, EC 2.7.4.6). Catalysed by nucleoside-diphosphate kinase: ndk.
- dITP => 2'-Deoxyinosine 5'-phosphate. dITP + H2O <=> 2'-Deoxyinosine 5'-phosphate + Diphosphate (R03531, EC 3.6.1.66). Catalysed by XTP/dITP diphosphohydrolase: HSISS4_00204.
- 2'-Deoxyinosine 5'-phosphate => Deoxyinosine. 2'-Deoxyinosine 5'-phosphate + H2O <=> Deoxyinosine + Orthophosphate (R12958, EC 3.1.3.5). Catalysed by 2',3'-cyclic-nucleotide 2'-phosphodiesterase / 3'-nucleotidase / 5'-nucleotidase: HSISS4_00956.
- Deoxyinosine <=> Hypoxanthine. Deoxyinosine + Orthophosphate <=> Hypoxanthine + 2-Deoxy-D-ribose 1-phosphate (R02748, EC 2.4.2.1). Catalysed by purine-nucleoside phosphorylase: punA; purine-nucleoside phosphorylase: deoD.
- IDP <=> ITP. ATP + IDP <=> ADP + ITP (R00722, EC 2.7.4.6). Catalysed by nucleoside-diphosphate kinase: ndk.
- dAMP <=> dADP. ATP + dAMP <=> ADP + dADP (R01547, EC 2.7.4.3). Catalysed by adenylate kinase: adk.
- dAMP => Deoxyadenosine. dAMP + H2O <=> Deoxyadenosine + Orthophosphate (R02088, EC 3.1.3.5). Catalysed by 2',3'-cyclic-nucleotide 2'-phosphodiesterase / 3'-nucleotidase / 5'-nucleotidase: HSISS4_00956.
- Deoxyadenosine => Deoxyinosine. Deoxyadenosine + H2O <=> Deoxyinosine + Ammonia (R02556, EC 3.5.4.4). Catalysed by adenosine deaminase: add.
- Deoxyadenosine <=> Adenine. Deoxyadenosine + Orthophosphate <=> Adenine + 2-Deoxy-D-ribose 1-phosphate (R02557, EC 2.4.2.1). Catalysed by purine-nucleoside phosphorylase: punA; purine-nucleoside phosphorylase: deoD.

[Modules complete in this genome]
- Adenine ribonucleotide biosynthesis, IMP => ADP,ATP (M00049)
- Guanine ribonucleotide biosynthesis, IMP => GDP,GTP (M00050)
- Pyrimidine ribonucleotide biosynthesis, UMP => UDP/UTP,CDP/CTP (M00052)
- Deoxyribonucleotide biosynthesis, ADP/GDP/CDP/UDP => dATP/dGTP/dCTP/dUTP (M00053)
- Pyrimidine deoxyribonucleotide biosynthesis, UDP => dTTP (M00938)
